Pathway: Fatty acid metabolism - Symmachiella dynata
KEGG pathway sdyn01212
Organism: Symmachiella dynata (Prokaryotes > Bacteria > Planctomycetota > Symmachiella)
The steps and any description are KEGG's general ones. This genome's genes are matched to them by orthology.
Class: Pathway map

Fatty acid biosynthesis, elongation (module M00083, complete in this genome)
1. Acetyl-[acyl-carrier protein] + Malonyl-[acyl-carrier protein] => Acetoacetyl-[acp]. Acetyl-[acyl-carrier protein] + Malonyl-[acyl-carrier protein] <=> Acetoacetyl-[acp] + CO2 + Acyl-carrier protein (R04355, EC 2.3.1.179). Catalysed by 3-oxoacyl-[acyl-carrier-protein] synthase II: fabF_1 (Mal52_07630), fabF_2 (Mal52_26550), fabF_3 (Mal52_26590), fabF_4 (Mal52_29710), fabF_5 (Mal52_53200), fabF_6 (Mal52_53210), fabF_7 (Mal52_56320).
2. Acetoacetyl-[acp] => (3R)-3-Hydroxybutanoyl-[acyl-carrier protein]. (3R)-3-Hydroxybutanoyl-[acyl-carrier protein] + NADP+ <=> Acetoacetyl-[acp] + NADPH + H+ (R04533, EC 1.1.1.100). Catalysed by 3-oxoacyl-[acyl-carrier protein] reductase: fabG_2 (Mal52_01450), fabG_3 (Mal52_01810), fabG_4 (Mal52_06050), ycdF_3 (Mal52_24770), fabG_6 (Mal52_32320), fabG_11 (Mal52_56290).
3. (3R)-3-Hydroxybutanoyl-[acyl-carrier protein] => But-2-enoyl-[acyl-carrier protein]. (3R)-3-Hydroxybutanoyl-[acyl-carrier protein] <=> But-2-enoyl-[acyl-carrier protein] + H2O (R04428, EC 4.2.1.59). Catalysed by 3-hydroxyacyl-[acyl-carrier-protein] dehydratase: fabZ_1 (Mal52_34010), fabZ_2 (Mal52_48710), fabZ_3 (Mal52_56280), fabZ_4 (Mal52_56310).
4. But-2-enoyl-[acyl-carrier protein] => Butyryl-[acp]. Butyryl-[acp] + NAD+ <=> But-2-enoyl-[acyl-carrier protein] + NADH + H+ (R04429, EC 1.3.1.9). Catalysed by enoyl-[acyl-carrier protein] reductase I: fabI_1 (Mal52_06410), fabI_2 (Mal52_27330). Alternatively: Butyryl-[acp] + NADP+ <=> But-2-enoyl-[acyl-carrier protein] + NADPH + H+ (R04430, EC 1.3.1.10). Catalysed by enoyl-[acyl-carrier protein] reductase I: fabI_1, fabI_2.
5. Butyryl-[acp] + Malonyl-[acyl-carrier protein] => 3-Oxohexanoyl-[acp]. Butyryl-[acp] + Malonyl-[acyl-carrier protein] <=> 3-Oxohexanoyl-[acp] + CO2 + Acyl-carrier protein (R04952, EC 2.3.1.179). Catalysed by 3-oxoacyl-[acyl-carrier-protein] synthase II: fabF_1, fabF_2, fabF_3, fabF_4, fabF_5, fabF_6, fabF_7.
6. 3-Oxohexanoyl-[acp] => (3R)-3-Hydroxyhexanoyl-[acyl-carrier protein]. (3R)-3-Hydroxyhexanoyl-[acyl-carrier protein] + NADP+ <=> 3-Oxohexanoyl-[acp] + NADPH + H+ (R04953, EC 1.1.1.100). Catalysed by 3-oxoacyl-[acyl-carrier protein] reductase: fabG_2, fabG_3, fabG_4, ycdF_3, fabG_6, fabG_11.
7. (3R)-3-Hydroxyhexanoyl-[acyl-carrier protein] => trans-Hex-2-enoyl-[acp]. (3R)-3-Hydroxyhexanoyl-[acyl-carrier protein] <=> trans-Hex-2-enoyl-[acp] + H2O (R04954, EC 4.2.1.59). Catalysed by 3-hydroxyacyl-[acyl-carrier-protein] dehydratase: fabZ_1, fabZ_2, fabZ_3, fabZ_4.
8. trans-Hex-2-enoyl-[acp] => Hexanoyl-[acp]. Hexanoyl-[acp] + NAD+ <=> trans-Hex-2-enoyl-[acp] + NADH + H+ (R04955, EC 1.3.1.9). Catalysed by enoyl-[acyl-carrier protein] reductase I: fabI_1, fabI_2. Alternatively: Hexanoyl-[acp] + NADP+ <=> trans-Hex-2-enoyl-[acp] + NADPH + H+ (R04956, EC 1.3.1.10). Catalysed by enoyl-[acyl-carrier protein] reductase I: fabI_1, fabI_2.
9. Hexanoyl-[acp] + Malonyl-[acyl-carrier protein] => 3-Oxooctanoyl-[acp]. Hexanoyl-[acp] + Malonyl-[acyl-carrier protein] <=> 3-Oxooctanoyl-[acp] + CO2 + Acyl-carrier protein (R04957, EC 2.3.1.179). Catalysed by 3-oxoacyl-[acyl-carrier-protein] synthase II: fabF_1, fabF_2, fabF_3, fabF_4, fabF_5, fabF_6, fabF_7.
10. 3-Oxooctanoyl-[acp] => (3R)-3-Hydroxyoctanoyl-[acyl-carrier protein]. (3R)-3-Hydroxyoctanoyl-[acyl-carrier protein] + NADP+ <=> 3-Oxooctanoyl-[acp] + NADPH + H+ (R04536, EC 1.1.1.100). Catalysed by 3-oxoacyl-[acyl-carrier protein] reductase: fabG_2, fabG_3, fabG_4, ycdF_3, fabG_6, fabG_11.
11. (3R)-3-Hydroxyoctanoyl-[acyl-carrier protein] => trans-Oct-2-enoyl-[acp]. (3R)-3-Hydroxyoctanoyl-[acyl-carrier protein] <=> trans-Oct-2-enoyl-[acp] + H2O (R04537, EC 4.2.1.59). Catalysed by 3-hydroxyacyl-[acyl-carrier-protein] dehydratase: fabZ_1, fabZ_2, fabZ_3, fabZ_4.
12. trans-Oct-2-enoyl-[acp] => Octanoyl-[acp]. Octanoyl-[acp] + NAD+ <=> trans-Oct-2-enoyl-[acp] + NADH + H+ (R04958, EC 1.3.1.9). Catalysed by enoyl-[acyl-carrier protein] reductase I: fabI_1, fabI_2. Alternatively: Octanoyl-[acp] + NADP+ <=> trans-Oct-2-enoyl-[acp] + NADPH + H+ (R04959, EC 1.3.1.10). Catalysed by enoyl-[acyl-carrier protein] reductase I: fabI_1, fabI_2.
13. Octanoyl-[acp] + Malonyl-[acyl-carrier protein] => 3-Oxodecanoyl-[acp]. Octanoyl-[acp] + Malonyl-[acyl-carrier protein] <=> 3-Oxodecanoyl-[acp] + CO2 + Acyl-carrier protein (R04960, EC 2.3.1.179). Catalysed by 3-oxoacyl-[acyl-carrier-protein] synthase II: fabF_1, fabF_2, fabF_3, fabF_4, fabF_5, fabF_6, fabF_7.
14. 3-Oxodecanoyl-[acp] => (3R)-3-Hydroxydecanoyl-[acyl-carrier protein]. (3R)-3-Hydroxydecanoyl-[acyl-carrier protein] + NADP+ <=> 3-Oxodecanoyl-[acp] + NADPH (R04534, EC 1.1.1.100). Catalysed by 3-oxoacyl-[acyl-carrier protein] reductase: fabG_2, fabG_3, fabG_4, ycdF_3, fabG_6, fabG_11.
15. (3R)-3-Hydroxydecanoyl-[acyl-carrier protein] => trans-Dec-2-enoyl-[acp]. (3R)-3-Hydroxydecanoyl-[acyl-carrier protein] <=> trans-Dec-2-enoyl-[acp] + H2O (R04535, EC 4.2.1.59). Catalysed by 3-hydroxyacyl-[acyl-carrier-protein] dehydratase: fabZ_1, fabZ_2, fabZ_3, fabZ_4.
16. trans-Dec-2-enoyl-[acp] => Decanoyl-[acp]. Decanoyl-[acp] + NAD+ <=> trans-Dec-2-enoyl-[acp] + NADH + H+ (R04961, EC 1.3.1.9). Catalysed by enoyl-[acyl-carrier protein] reductase I: fabI_1, fabI_2. Alternatively: Decanoyl-[acp] + NADP+ <=> trans-Dec-2-enoyl-[acp] + NADPH + H+ (R04962, EC 1.3.1.10). Catalysed by enoyl-[acyl-carrier protein] reductase I: fabI_1, fabI_2.
17. Decanoyl-[acp] + Malonyl-[acyl-carrier protein] => 3-Oxododecanoyl-[acp]. Decanoyl-[acp] + Malonyl-[acyl-carrier protein] <=> 3-Oxododecanoyl-[acp] + CO2 + Acyl-carrier protein (R04963, EC 2.3.1.179). Catalysed by 3-oxoacyl-[acyl-carrier-protein] synthase II: fabF_1, fabF_2, fabF_3, fabF_4, fabF_5, fabF_6, fabF_7.
18. 3-Oxododecanoyl-[acp] => (3R)-3-Hydroxydodecanoyl-[acyl-carrier protein]. (3R)-3-Hydroxydodecanoyl-[acyl-carrier protein] + NADP+ <=> 3-Oxododecanoyl-[acp] + NADPH + H+ (R04964, EC 1.1.1.100). Catalysed by 3-oxoacyl-[acyl-carrier protein] reductase: fabG_2, fabG_3, fabG_4, ycdF_3, fabG_6, fabG_11.
19. (3R)-3-Hydroxydodecanoyl-[acyl-carrier protein] => trans-Dodec-2-enoyl-[acp]. (3R)-3-Hydroxydodecanoyl-[acyl-carrier protein] <=> trans-Dodec-2-enoyl-[acp] + H2O (R04965, EC 4.2.1.59). Catalysed by 3-hydroxyacyl-[acyl-carrier-protein] dehydratase: fabZ_1, fabZ_2, fabZ_3, fabZ_4.
20. trans-Dodec-2-enoyl-[acp] => Dodecanoyl-[acyl-carrier protein]. Dodecanoyl-[acyl-carrier protein] + NAD+ <=> trans-Dodec-2-enoyl-[acp] + NADH + H+ (R04724, EC 1.3.1.9). Catalysed by enoyl-[acyl-carrier protein] reductase I: fabI_1, fabI_2. Alternatively: Dodecanoyl-[acyl-carrier protein] + NADP+ <=> trans-Dodec-2-enoyl-[acp] + NADPH + H+ (R04725, EC 1.3.1.10). Catalysed by enoyl-[acyl-carrier protein] reductase I: fabI_1, fabI_2.
21. Dodecanoyl-[acyl-carrier protein] + Malonyl-[acyl-carrier protein] => 3-Oxotetradecanoyl-[acp]. Dodecanoyl-[acyl-carrier protein] + Malonyl-[acyl-carrier protein] <=> 3-Oxotetradecanoyl-[acp] + CO2 + Acyl-carrier protein (R04726, EC 2.3.1.179). Catalysed by 3-oxoacyl-[acyl-carrier-protein] synthase II: fabF_1, fabF_2, fabF_3, fabF_4, fabF_5, fabF_6, fabF_7.
22. 3-Oxotetradecanoyl-[acp] => (3R)-3-Hydroxytetradecanoyl-[acyl-carrier protein]. (3R)-3-Hydroxytetradecanoyl-[acyl-carrier protein] + NADP+ <=> 3-Oxotetradecanoyl-[acp] + NADPH + H+ (R04566, EC 1.1.1.100). Catalysed by 3-oxoacyl-[acyl-carrier protein] reductase: fabG_2, fabG_3, fabG_4, ycdF_3, fabG_6, fabG_11.
23. (3R)-3-Hydroxytetradecanoyl-[acyl-carrier protein] => trans-Tetradec-2-enoyl-[acp]. (3R)-3-Hydroxytetradecanoyl-[acyl-carrier protein] <=> trans-Tetradec-2-enoyl-[acp] + H2O (R04568, EC 4.2.1.59). Catalysed by 3-hydroxyacyl-[acyl-carrier-protein] dehydratase: fabZ_1, fabZ_2, fabZ_3, fabZ_4.
24. trans-Tetradec-2-enoyl-[acp] => Tetradecanoyl-[acp]. Tetradecanoyl-[acp] + NAD+ <=> trans-Tetradec-2-enoyl-[acp] + NADH + H+ (R04966, EC 1.3.1.9). Catalysed by enoyl-[acyl-carrier protein] reductase I: fabI_1, fabI_2. Alternatively: Tetradecanoyl-[acp] + NADP+ <=> trans-Tetradec-2-enoyl-[acp] + NADPH + H+ (R04967, EC 1.3.1.10). Catalysed by enoyl-[acyl-carrier protein] reductase I: fabI_1, fabI_2.
25. Tetradecanoyl-[acp] + Malonyl-[acyl-carrier protein] => 3-Oxohexadecanoyl-[acp]. Tetradecanoyl-[acp] + Malonyl-[acyl-carrier protein] <=> 3-Oxohexadecanoyl-[acp] + CO2 + Acyl-carrier protein (R04968, EC 2.3.1.179). Catalysed by 3-oxoacyl-[acyl-carrier-protein] synthase II: fabF_1, fabF_2, fabF_3, fabF_4, fabF_5, fabF_6, fabF_7.
26. 3-Oxohexadecanoyl-[acp] => (3R)-3-Hydroxypalmitoyl-[acyl-carrier protein]. (3R)-3-Hydroxypalmitoyl-[acyl-carrier protein] + NADP+ <=> 3-Oxohexadecanoyl-[acp] + NADPH + H+ (R04543, EC 1.1.1.100). Catalysed by 3-oxoacyl-[acyl-carrier protein] reductase: fabG_2, fabG_3, fabG_4, ycdF_3, fabG_6, fabG_11.
27. (3R)-3-Hydroxypalmitoyl-[acyl-carrier protein] => trans-Hexadec-2-enoyl-[acp]. (3R)-3-Hydroxypalmitoyl-[acyl-carrier protein] <=> trans-Hexadec-2-enoyl-[acp] + H2O (R04544, EC 4.2.1.59). Catalysed by 3-hydroxyacyl-[acyl-carrier-protein] dehydratase: fabZ_1, fabZ_2, fabZ_3, fabZ_4.
28. trans-Hexadec-2-enoyl-[acp] => Hexadecanoyl-[acp]. Hexadecanoyl-[acp] + NAD+ <=> trans-Hexadec-2-enoyl-[acp] + NADH + H+ (R04969, EC 1.3.1.9). Catalysed by enoyl-[acyl-carrier protein] reductase I: fabI_1, fabI_2. Alternatively: Hexadecanoyl-[acp] + NADP+ <=> trans-Hexadec-2-enoyl-[acp] + NADPH + H+ (R04970, EC 1.3.1.10). Catalysed by enoyl-[acyl-carrier protein] reductase I: fabI_1, fabI_2.

beta-Oxidation (module M00087, complete in this genome)
1. Palmitoyl-CoA => trans-Hexadec-2-enoyl-CoA. Palmitoyl-CoA + FAD <=> trans-Hexadec-2-enoyl-CoA + FADH2 (R01279, EC 1.3.8.7). Catalysed by acyl-CoA dehydrogenase: bbsG (Mal52_01160).
2. trans-Hexadec-2-enoyl-CoA <=> (S)-3-Hydroxyhexadecanoyl-CoA. (S)-3-Hydroxyhexadecanoyl-CoA <=> trans-Hexadec-2-enoyl-CoA + H2O (R04738, EC 4.2.1.17). Catalysed by 3-hydroxyacyl-CoA dehydrogenase / enoyl-CoA hydratase / 3-hydroxybutyryl-CoA epimerase: fadJ (Mal52_55210); 3-hydroxyacyl-CoA dehydrogenase / enoyl-CoA hydratase / 3-hydroxybutyryl-CoA epimerase / enoyl-CoA isomerase: fadB_1 (Mal52_47140), fadB_2 (Mal52_53190).
3. (S)-3-Hydroxyhexadecanoyl-CoA <=> 3-Oxopalmitoyl-CoA. (S)-3-Hydroxyhexadecanoyl-CoA + NAD+ <=> 3-Oxopalmitoyl-CoA + NADH + H+ (R04737, EC 1.1.1.35). Catalysed by 3-hydroxyacyl-CoA dehydrogenase / enoyl-CoA hydratase / 3-hydroxybutyryl-CoA epimerase: fadJ; 3-hydroxyacyl-CoA dehydrogenase / enoyl-CoA hydratase / 3-hydroxybutyryl-CoA epimerase / enoyl-CoA isomerase: fadB_1, fadB_2.
4. 3-Oxopalmitoyl-CoA <=> Tetradecanoyl-CoA + Acetyl-CoA. Tetradecanoyl-CoA + Acetyl-CoA <=> CoA + 3-Oxopalmitoyl-CoA (R03991, EC 2.3.1.16). Catalysed by acetyl-CoA acyltransferase: fadA (Mal52_47130), fadI (Mal52_55220).
5. Tetradecanoyl-CoA => trans-Tetradec-2-enoyl-CoA. Tetradecanoyl-CoA + FAD <=> trans-Tetradec-2-enoyl-CoA + FADH2 (R03990, EC 1.3.8.7). Catalysed by acyl-CoA dehydrogenase: bbsG.
6. trans-Tetradec-2-enoyl-CoA <=> (S)-3-Hydroxytetradecanoyl-CoA. (S)-3-Hydroxytetradecanoyl-CoA <=> trans-Tetradec-2-enoyl-CoA + H2O (R04740, EC 4.2.1.17). Catalysed by 3-hydroxyacyl-CoA dehydrogenase / enoyl-CoA hydratase / 3-hydroxybutyryl-CoA epimerase: fadJ; 3-hydroxyacyl-CoA dehydrogenase / enoyl-CoA hydratase / 3-hydroxybutyryl-CoA epimerase / enoyl-CoA isomerase: fadB_1, fadB_2.
7. (S)-3-Hydroxytetradecanoyl-CoA <=> 3-Oxotetradecanoyl-CoA. (S)-3-Hydroxytetradecanoyl-CoA + NAD+ <=> 3-Oxotetradecanoyl-CoA + NADH (R04739, EC 1.1.1.35). Catalysed by 3-hydroxyacyl-CoA dehydrogenase / enoyl-CoA hydratase / 3-hydroxybutyryl-CoA epimerase: fadJ; 3-hydroxyacyl-CoA dehydrogenase / enoyl-CoA hydratase / 3-hydroxybutyryl-CoA epimerase / enoyl-CoA isomerase: fadB_1, fadB_2.
8. 3-Oxotetradecanoyl-CoA <=> Lauroyl-CoA + Acetyl-CoA. Lauroyl-CoA + Acetyl-CoA <=> CoA + 3-Oxotetradecanoyl-CoA (R03858, EC 2.3.1.16). Catalysed by acetyl-CoA acyltransferase: fadA, fadI.
9. Lauroyl-CoA => 2-trans-Dodecenoyl-CoA. Lauroyl-CoA + FAD <=> 2-trans-Dodecenoyl-CoA + FADH2 (R03857, EC 1.3.8.7). Catalysed by acyl-CoA dehydrogenase: bbsG.
10. 2-trans-Dodecenoyl-CoA <=> (S)-3-Hydroxydodecanoyl-CoA. (S)-3-Hydroxydodecanoyl-CoA <=> 2-trans-Dodecenoyl-CoA + H2O (R04170, EC 4.2.1.17). Catalysed by 3-hydroxyacyl-CoA dehydrogenase / enoyl-CoA hydratase / 3-hydroxybutyryl-CoA epimerase: fadJ; 3-hydroxyacyl-CoA dehydrogenase / enoyl-CoA hydratase / 3-hydroxybutyryl-CoA epimerase / enoyl-CoA isomerase: fadB_1, fadB_2.
11. (S)-3-Hydroxydodecanoyl-CoA <=> 3-Oxododecanoyl-CoA. (S)-3-Hydroxydodecanoyl-CoA + NAD+ <=> 3-Oxododecanoyl-CoA + NADH + H+ (R04741, EC 1.1.1.35). Catalysed by 3-hydroxyacyl-CoA dehydrogenase / enoyl-CoA hydratase / 3-hydroxybutyryl-CoA epimerase: fadJ; 3-hydroxyacyl-CoA dehydrogenase / enoyl-CoA hydratase / 3-hydroxybutyryl-CoA epimerase / enoyl-CoA isomerase: fadB_1, fadB_2.
12. 3-Oxododecanoyl-CoA <=> Decanoyl-CoA + Acetyl-CoA. Decanoyl-CoA + Acetyl-CoA <=> CoA + 3-Oxododecanoyl-CoA (R04742, EC 2.3.1.16). Catalysed by acetyl-CoA acyltransferase: fadA, fadI.
13. Decanoyl-CoA => trans-Dec-2-enoyl-CoA. Decanoyl-CoA + FAD <=> trans-Dec-2-enoyl-CoA + FADH2 (R04754, EC 1.3.8.7). Catalysed by acyl-CoA dehydrogenase: bbsG.
14. trans-Dec-2-enoyl-CoA <=> (S)-Hydroxydecanoyl-CoA. (S)-Hydroxydecanoyl-CoA <=> trans-Dec-2-enoyl-CoA + H2O (R04744, EC 4.2.1.17). Catalysed by 3-hydroxyacyl-CoA dehydrogenase / enoyl-CoA hydratase / 3-hydroxybutyryl-CoA epimerase: fadJ; 3-hydroxyacyl-CoA dehydrogenase / enoyl-CoA hydratase / 3-hydroxybutyryl-CoA epimerase / enoyl-CoA isomerase: fadB_1, fadB_2.
15. (S)-Hydroxydecanoyl-CoA <=> 3-Oxodecanoyl-CoA. Reaction R04743. No gene is listed for this step.
16. 3-Oxodecanoyl-CoA <=> Octanoyl-CoA + Acetyl-CoA. Octanoyl-CoA + Acetyl-CoA <=> CoA + 3-Oxodecanoyl-CoA (R03778, EC 2.3.1.16). Catalysed by acetyl-CoA acyltransferase: fadA, fadI.
17. Octanoyl-CoA => trans-Oct-2-enoyl-CoA. Octanoyl-CoA + FAD <=> trans-Oct-2-enoyl-CoA + FADH2 (R03777, EC 1.3.8.7). Catalysed by acyl-CoA dehydrogenase: bbsG.
18. trans-Oct-2-enoyl-CoA <=> (S)-3-Hydroxyoctanoyl-CoA. (S)-3-Hydroxyoctanoyl-CoA <=> trans-Oct-2-enoyl-CoA + H2O (R04746, EC 4.2.1.17). Catalysed by 3-hydroxyacyl-CoA dehydrogenase / enoyl-CoA hydratase / 3-hydroxybutyryl-CoA epimerase: fadJ; 3-hydroxyacyl-CoA dehydrogenase / enoyl-CoA hydratase / 3-hydroxybutyryl-CoA epimerase / enoyl-CoA isomerase: fadB_1, fadB_2.
19. (S)-3-Hydroxyoctanoyl-CoA <=> 3-Oxooctanoyl-CoA. (S)-3-Hydroxyoctanoyl-CoA + NAD+ <=> 3-Oxooctanoyl-CoA + NADH + H+ (R04745, EC 1.1.1.35). Catalysed by 3-hydroxyacyl-CoA dehydrogenase / enoyl-CoA hydratase / 3-hydroxybutyryl-CoA epimerase: fadJ; 3-hydroxyacyl-CoA dehydrogenase / enoyl-CoA hydratase / 3-hydroxybutyryl-CoA epimerase / enoyl-CoA isomerase: fadB_1, fadB_2.
20. 3-Oxooctanoyl-CoA <=> Hexanoyl-CoA + Acetyl-CoA. Hexanoyl-CoA + Acetyl-CoA <=> CoA + 3-Oxooctanoyl-CoA (R04747, EC 2.3.1.16). Catalysed by acetyl-CoA acyltransferase: fadA, fadI.
21. Hexanoyl-CoA => trans-Hex-2-enoyl-CoA. Hexanoyl-CoA + FAD <=> trans-Hex-2-enoyl-CoA + FADH2 (R04751, EC 1.3.8.1, 1.3.8.7). Catalysed by butyryl-CoA dehydrogenase: mmgC_2 (Mal52_49500); acyl-CoA dehydrogenase: bbsG.
22. trans-Hex-2-enoyl-CoA <=> (S)-Hydroxyhexanoyl-CoA. (S)-Hydroxyhexanoyl-CoA <=> trans-Hex-2-enoyl-CoA + H2O (R04749, EC 4.2.1.17). Catalysed by 3-hydroxyacyl-CoA dehydrogenase / enoyl-CoA hydratase / 3-hydroxybutyryl-CoA epimerase: fadJ; 3-hydroxyacyl-CoA dehydrogenase / enoyl-CoA hydratase / 3-hydroxybutyryl-CoA epimerase / enoyl-CoA isomerase: fadB_1, fadB_2.
23. (S)-Hydroxyhexanoyl-CoA <=> 3-Oxohexanoyl-CoA. (S)-Hydroxyhexanoyl-CoA + NAD+ <=> 3-Oxohexanoyl-CoA + NADH + H+ (R04748, EC 1.1.1.35). Catalysed by 3-hydroxyacyl-CoA dehydrogenase / enoyl-CoA hydratase / 3-hydroxybutyryl-CoA epimerase: fadJ; 3-hydroxyacyl-CoA dehydrogenase / enoyl-CoA hydratase / 3-hydroxybutyryl-CoA epimerase / enoyl-CoA isomerase: fadB_1, fadB_2.
24. 3-Oxohexanoyl-CoA <=> Butanoyl-CoA + Acetyl-CoA. Acetyl-CoA + Butanoyl-CoA <=> CoA + 3-Oxohexanoyl-CoA (R01177, EC 2.3.1.16, 2.3.1.9). Catalysed by acetyl-CoA C-acetyltransferase: thlA (Mal52_43760); acetyl-CoA acyltransferase: fadA, fadI.
25. Butanoyl-CoA <=> Crotonoyl-CoA. Butanoyl-CoA + FAD <=> FADH2 + Crotonoyl-CoA (R01175, EC 1.3.8.1, 1.3.8.7). Catalysed by butyryl-CoA dehydrogenase: mmgC_2; acyl-CoA dehydrogenase: bbsG.
26. Crotonoyl-CoA <=> (S)-3-Hydroxybutanoyl-CoA. (S)-3-Hydroxybutanoyl-CoA <=> Crotonoyl-CoA + H2O (R03026, EC 4.2.1.17). Catalysed by 3-hydroxyacyl-CoA dehydrogenase / enoyl-CoA hydratase / 3-hydroxybutyryl-CoA epimerase: fadJ; 3-hydroxyacyl-CoA dehydrogenase / enoyl-CoA hydratase / 3-hydroxybutyryl-CoA epimerase / enoyl-CoA isomerase: fadB_1, fadB_2.
27. (S)-3-Hydroxybutanoyl-CoA <=> Acetoacetyl-CoA. (S)-3-Hydroxybutanoyl-CoA + NAD+ <=> Acetoacetyl-CoA + NADH + H+ (R01975, EC 1.1.1.35). Catalysed by 3-hydroxyacyl-CoA dehydrogenase / enoyl-CoA hydratase / 3-hydroxybutyryl-CoA epimerase: fadJ; 3-hydroxyacyl-CoA dehydrogenase / enoyl-CoA hydratase / 3-hydroxybutyryl-CoA epimerase / enoyl-CoA isomerase: fadB_1, fadB_2.
28. Acetoacetyl-CoA <=> Acetyl-CoA. 2 Acetyl-CoA <=> CoA + Acetoacetyl-CoA (R00238, EC 2.3.1.16, 2.3.1.9). Catalysed by acetyl-CoA C-acetyltransferase: thlA; acetyl-CoA acyltransferase: fadA, fadI.

Fatty acid biosynthesis, initiation (module M00082, complete in this genome)
1. Acetyl-CoA => Malonyl-CoA. ATP + Acetyl-CoA + HCO3- <=> ADP + Orthophosphate + Malonyl-CoA (R00742, EC 6.4.1.2). Catalysed by acetyl-CoA carboxylase, biotin carboxylase subunit: accC (Mal52_35830); acetyl-CoA carboxylase carboxyl transferase subunit alpha: accA (Mal52_24530); acetyl-CoA carboxylase carboxyl transferase subunit beta: accD (Mal52_59470); acetyl-CoA carboxylase biotin carboxyl carrier protein: accB (Mal52_35840).
2. Malonyl-CoA => Malonyl-[acyl-carrier protein]. Malonyl-CoA + Acyl-carrier protein <=> CoA + Malonyl-[acyl-carrier protein] (R01626, EC 2.3.1.39). Catalysed by [acyl-carrier-protein] S-malonyltransferase: fabD (Mal52_26570), pksC (Mal52_55000).
3. From the substrate of step 1: Acetyl-CoA => Acetyl-[acyl-carrier protein]. Reaction R01624. No gene is listed for this step.
4. Acetyl-[acyl-carrier protein] + Malonyl-[acyl-carrier protein] => Acetoacetyl-[acp]. Reaction R04355 (fabF_1, fabF_2, fabF_3, fabF_4, fabF_5, fabF_6, fabF_7), as in step 1 of module M00083.
* Alternative to steps 3-4: Acetyl-CoA + Malonyl-[acyl-carrier protein] => Acetoacetyl-[acp]. Acetyl-CoA + Malonyl-[acyl-carrier protein] <=> Acetoacetyl-[acp] + CoA + CO2 (R10707, EC 2.3.1.180). Catalysed by 3-oxoacyl-[acyl-carrier-protein] synthase III: fabH (Mal52_38310).

Further reactions
* Hexadecanoic acid => Palmitoyl-CoA. ATP + Hexadecanoic acid + CoA <=> AMP + Palmitoyl-CoA + Diphosphate (R01280, EC 6.2.1.3). Catalysed by long-chain-fatty-acid---CoA ligase: lcfB_1 (Mal52_03930), lcfB_2 (Mal52_40870), Mal52_47120, lcfB_5 (Mal52_55250).
* Hexadecanoyl-[acp] => 3-Oxostearoyl-[acp]. Hexadecanoyl-[acp] + Malonyl-[acyl-carrier protein] <=> 3-Oxostearoyl-[acp] + Acyl-carrier protein + CO2 (R07762, EC 2.3.1.179). Catalysed by 3-oxoacyl-[acyl-carrier-protein] synthase II: fabF_1, fabF_2, fabF_3, fabF_4, fabF_5, fabF_6, fabF_7.
* 3-Oxostearoyl-[acp] => (3R)-3-Hydroxyoctadecanoyl-[acyl-carrier protein]. 3-Oxostearoyl-[acp] + NADPH + H+ <=> (3R)-3-Hydroxyoctadecanoyl-[acyl-carrier protein] + NADP+ (R07763, EC 1.1.1.100). Catalysed by 3-oxoacyl-[acyl-carrier protein] reductase: fabG_2, fabG_3, fabG_4, ycdF_3, fabG_6, fabG_11.
* (3R)-3-Hydroxyoctadecanoyl-[acyl-carrier protein] => (2E)-Octadecenoyl-[acp]. (3R)-3-Hydroxyoctadecanoyl-[acyl-carrier protein] <=> (2E)-Octadecenoyl-[acp] + H2O (R07764, EC 2.3.1.-, 4.2.1.-). Catalysed by 3-hydroxyacyl-[acyl-carrier-protein] dehydratase: fabZ_1, fabZ_2, fabZ_3, fabZ_4.
* (2E)-Octadecenoyl-[acp] => Octadecanoyl-[acyl-carrier protein]. (2E)-Octadecenoyl-[acp] + NADH + H+ <=> Octadecanoyl-[acyl-carrier protein] + NAD+ (R07765, EC 1.3.1.9). Catalysed by enoyl-[acyl-carrier protein] reductase I: fabI_1, fabI_2.

Modules complete in this genome
* beta-Oxidation, acyl-CoA synthesis (M00086)
* Fatty acid biosynthesis, initiation (M00082)
* Fatty acid biosynthesis, elongation (M00083)
* beta-Oxidation (M00087)
